Stanieria-Cyanosphaera (paromita98/RECONSTRUCTION-OF-GENOME-SCALE-METABOLIC-MODEL): lipid IVA biosynthesis
Organism: Stanieria cyanosphaera
6 reactions and 2 genes.

1. (R)-3-Hydroxytetradecanoly-[acyl-carrier-protein]:UDP-N-acetyl-glucosamine 3-O-(3-hydroxytetradecanoyl)transferase (rxn06729_c0), EC 2.3.1.129
   UDP-N-acetylglucosamine + HMA → UDP-3-O-(beta-hydroxymyristoyl)-N-acetylglucosamine + ACP  (cytosol)
   Genes: NC_019748_1_4233233_4232466

2. UDP-3-O-[(3R)-3-hydroxymyristoyl]-N-acetylglucosamine amidohydrolase (rxn03146_c0), EC 3.5.1.108
   H2O + UDP-3-O-(beta-hydroxymyristoyl)-N-acetylglucosamine ⇌ Acetate + UDP-3-O-(beta-hydroxymyristoyl)-D-glucosamine  (cytosol)

3. (3R)-3-hydroxymyristoyl-[acyl-carrier protein]:UDP-3-O-[(3R)-3-hydroxymyristoyl]-alpha-D-glucosamine N-acetyltransferase (rxn06723_c0), EC 2.3.1.191
   UDP-3-O-(beta-hydroxymyristoyl)-D-glucosamine + HMA → H+ + UDP-2,3-bis(3-hydroxytetradecanoyl)glucosamine + ACP  (cytosol)

4. UDP-2,3-bis[(3R)-3-hydroxymyristoyl]-alpha-D-glucosamine 2,3-bis[(3R)-3-hydroxymyristoyl]-beta-D-glucosaminyl 1-phosphate phosphohydrolase (rxn03130_c0), EC 3.6.1.54
   H2O + UDP-2,3-bis(3-hydroxytetradecanoyl)glucosamine → 2 H+ + UMP + Lipid X  (cytosol)

5. UDP-2,3-bis(3-hydroxytetradecanoyl)glucosamine:2,3-bis-(3-hydroxytetradecanoyl)-alpha-D-glucosaminyl-1-phosphate 2,3-bis(3-hydroxytetradecanoyl)-glucosaminyltransferase (rxn03159_c0), EC 2.4.1.182
   UDP-2,3-bis(3-hydroxytetradecanoyl)glucosamine + Lipid X ⇌ UDP + Lipid A disaccharide  (cytosol)
   Genes: NC_019748_1_4232447_4231299

6. ATP:2,3,2',3'-tetrakis(3-hydroxytetradecanoyl)-D-glucosaminyl-beta-D-1,6-glucosaminyl-alpha-phosphate 4-O'-phosphotransferase (rxn03181_c0), EC 2.7.1.130
   ATP + Lipid A disaccharide → H+ + ADP + Lipid IV(A)  (cytosol)

Genes: NC_019748_1_4232447_4231299, NC_019748_1_4233233_4232466